A KEGG organism pathway
Organism: Mycobacterium paraintracellulare (Prokaryotes > Bacteria > Actinomycetota > Mycobacterium)
Derived from the reference map by orthology, which does not show that the pathway is active here.

Reaction sequence 1
(1) Pyruvate => (S)-2-Acetolactate. (S)-2-Acetolactate + CO2 <=> 2 Pyruvate (R00226, EC 2.2.1.6). Catalysed by acetolactate synthase I/II/III large subunit: OCQ_05720, OCQ_37460, OCQ_37910, OCQ_44260, OCQ_49490, OCQ_51310; acetolactate synthase I/III small subunit: OCQ_37900.
(2) (S)-2-Acetolactate <=> 3-Hydroxy-3-methyl-2-oxobutanoic acid (R05071, EC 1.1.1.86). Catalysed by ketol-acid reductoisomerase: OCQ_37890.
(3) 3-Hydroxy-3-methyl-2-oxobutanoic acid => (R)-2,3-Dihydroxy-3-methylbutanoate. (R)-2,3-Dihydroxy-3-methylbutanoate + NADP+ <=> 3-Hydroxy-3-methyl-2-oxobutanoic acid + NADPH + H+ (R04440, EC 1.1.1.86). Catalysed by ketol-acid reductoisomerase: OCQ_37890.
Alternative to steps 2-3: (S)-2-Acetolactate => (R)-2,3-Dihydroxy-3-methylbutanoate. (R)-2,3-Dihydroxy-3-methylbutanoate + NADP+ <=> (S)-2-Acetolactate + NADPH + H+ (R04439, EC 1.1.1.86). Catalysed by ketol-acid reductoisomerase: OCQ_37890.
(4) (R)-2,3-Dihydroxy-3-methylbutanoate => 3-Methyl-2-oxobutanoic acid. (R)-2,3-Dihydroxy-3-methylbutanoate <=> 3-Methyl-2-oxobutanoic acid + H2O (R04441, EC 4.2.1.9). Catalysed by dihydroxy-acid dehydratase: OCQ_50080.
(5) 3-Methyl-2-oxobutanoic acid <=> L-Valine. L-Valine + 2-Oxoglutarate <=> 3-Methyl-2-oxobutanoic acid + L-Glutamate (R01214, EC 2.6.1.42). Catalysed by branched-chain amino acid aminotransferase: OCQ_21410.
(6) New starting compound: 2-Oxobutanoate => (S)-2-Aceto-2-hydroxybutanoate. Pyruvate + 2-Oxobutanoate <=> (S)-2-Aceto-2-hydroxybutanoate + CO2 (R08648, EC 2.2.1.6). Catalysed by acetolactate synthase I/II/III large subunit: OCQ_05720, OCQ_37460, OCQ_37910, OCQ_44260, OCQ_49490, OCQ_51310; acetolactate synthase I/III small subunit: OCQ_37900.
(7) (S)-2-Aceto-2-hydroxybutanoate <=> (R)-3-Hydroxy-3-methyl-2-oxopentanoate (R05069, EC 1.1.1.86). Catalysed by ketol-acid reductoisomerase: OCQ_37890.
(8) (R)-3-Hydroxy-3-methyl-2-oxopentanoate => (R)-2,3-Dihydroxy-3-methylpentanoate. (R)-2,3-Dihydroxy-3-methylpentanoate + NADP+ <=> (R)-3-Hydroxy-3-methyl-2-oxopentanoate + NADPH + H+ (R05068, EC 1.1.1.86). Catalysed by ketol-acid reductoisomerase: OCQ_37890.
(9) (R)-2,3-Dihydroxy-3-methylpentanoate => (S)-3-Methyl-2-oxopentanoic acid. (R)-2,3-Dihydroxy-3-methylpentanoate <=> (S)-3-Methyl-2-oxopentanoic acid + H2O (R05070, EC 4.2.1.9). Catalysed by dihydroxy-acid dehydratase: OCQ_50080.
(10) (S)-3-Methyl-2-oxopentanoic acid <=> L-Isoleucine. L-Isoleucine + 2-Oxoglutarate <=> (S)-3-Methyl-2-oxopentanoic acid + L-Glutamate (R02199, EC 2.6.1.42). Catalysed by branched-chain amino acid aminotransferase: OCQ_21410.

Reaction sequence 2
(1) Oxaloacetate + Acetyl-CoA => Citrate. Citrate + CoA <=> Acetyl-CoA + H2O + Oxaloacetate (R00351, EC 2.3.3.1, 2.3.3.5). Catalysed by citrate synthase: OCQ_09000, OCQ_09040; 2-methylcitrate synthase: OCQ_02990.
(2) Citrate => Isocitrate. Citrate <=> cis-Aconitate + H2O (R01325, EC 4.2.1.3). Catalysed by aconitate hydratase A / 2-methylisocitrate dehydratase: OCQ_18260, OCQ_32180. Then: Isocitrate <=> cis-Aconitate + H2O (R01900, EC 4.2.1.3). Catalysed by aconitate hydratase A / 2-methylisocitrate dehydratase: OCQ_18260, OCQ_32180. Alternatively: Citrate <=> Isocitrate (R01324, EC 4.2.1.3). Catalysed by aconitate hydratase A / 2-methylisocitrate dehydratase: OCQ_18260, OCQ_32180.
(3) Isocitrate => 2-Oxoglutarate. Isocitrate + NADP+ <=> Oxalosuccinate + NADPH + H+ (R01899, EC 1.1.1.42). Catalysed by isocitrate dehydrogenase: OCQ_43060, OCQ_43070. Then: Oxalosuccinate <=> 2-Oxoglutarate + CO2 (R00268, EC 1.1.1.42). Catalysed by isocitrate dehydrogenase: OCQ_43060, OCQ_43070. Alternatively: Isocitrate + NADP+ <=> 2-Oxoglutarate + CO2 + NADPH + H+ (R00267, EC 1.1.1.42). Catalysed by isocitrate dehydrogenase: OCQ_43060, OCQ_43070.

Reaction sequence 3
(1) L-Glutamate => N-Acetyl-L-glutamate. Acetyl-CoA + L-Glutamate <=> CoA + N-Acetyl-L-glutamate (R00259, EC 2.3.1.1). Catalysed by amino-acid N-acetyltransferase: OCQ_35880; glutamate N-acetyltransferase / amino-acid N-acetyltransferase: OCQ_30200; N-acetylglutamate synthase: OCQ_47340.
(2) N-Acetyl-L-glutamate => N-Acetyl-L-glutamate 5-phosphate. ATP + N-Acetyl-L-glutamate <=> ADP + N-Acetyl-L-glutamate 5-phosphate (R02649, EC 2.7.2.8). Catalysed by acetylglutamate kinase: OCQ_30190.
(3) N-Acetyl-L-glutamate 5-phosphate => N-Acetyl-L-glutamate 5-semialdehyde. N-Acetyl-L-glutamate 5-semialdehyde + Orthophosphate + NADP+ <=> N-Acetyl-L-glutamate 5-phosphate + NADPH + H+ (R03443, EC 1.2.1.38). Catalysed by N-acetyl-gamma-glutamyl-phosphate reductase: OCQ_30210.
(4) N-Acetyl-L-glutamate 5-semialdehyde => N-Acetylornithine. N-Acetylornithine + 2-Oxoglutarate <=> N-Acetyl-L-glutamate 5-semialdehyde + L-Glutamate (R02283, EC 2.6.1.11). Catalysed by acetylornithine/N-succinyldiaminopimelate aminotransferase: OCQ_30180.
(5) N-Acetylornithine => L-Ornithine. N-Acetylornithine + L-Glutamate <=> L-Ornithine + N-Acetyl-L-glutamate (R02282, EC 2.3.1.35). Catalysed by glutamate N-acetyltransferase / amino-acid N-acetyltransferase: OCQ_30200.

Reaction sequence 4
(1) 3-Methyl-2-oxobutanoic acid + Acetyl-CoA => alpha-Isopropylmalate. alpha-Isopropylmalate + CoA <=> Acetyl-CoA + 3-Methyl-2-oxobutanoic acid + H2O (R01213, EC 2.3.3.13). Catalysed by 2-isopropylmalate synthase: OCQ_03470.
(2) alpha-Isopropylmalate => (2R,3S)-3-Isopropylmalate. alpha-Isopropylmalate <=> 2-Isopropylmaleate + H2O (R03968, EC 4.2.1.33). Catalysed by 3-isopropylmalate/(R)-2-methylmalate dehydratase large subunit: OCQ_37780; 3-isopropylmalate/(R)-2-methylmalate dehydratase small subunit: OCQ_37770. Then: (2R,3S)-3-Isopropylmalate <=> 2-Isopropylmaleate + H2O (R04001, EC 4.2.1.33). Catalysed by 3-isopropylmalate/(R)-2-methylmalate dehydratase large subunit: OCQ_37780; 3-isopropylmalate/(R)-2-methylmalate dehydratase small subunit: OCQ_37770.
(3) (2R,3S)-3-Isopropylmalate => 4-Methyl-2-oxopentanoate. (2R,3S)-3-Isopropylmalate + NAD+ <=> (2S)-2-Isopropyl-3-oxosuccinate + NADH + H+ (R04426, EC 1.1.1.85). Catalysed by 3-isopropylmalate dehydrogenase: OCQ_37850. Then: 4-Methyl-2-oxopentanoate + CO2 <=> (2S)-2-Isopropyl-3-oxosuccinate (R01652). Non-enzymatic.

Reaction sequence 5 (genes listed for only part of it)
(1) Pyruvate => (R)-2-Methylmalate. Reaction R07399. No gene is listed for this step.
(2) (R)-2-Methylmalate => 2-Methylmaleate. (R)-2-Methylmalate <=> 2-Methylmaleate + H2O (R03896, EC 4.2.1.35). Catalysed by 3-isopropylmalate/(R)-2-methylmalate dehydratase large subunit: OCQ_37780; 3-isopropylmalate/(R)-2-methylmalate dehydratase small subunit: OCQ_37770.
(3) 2-Methylmaleate => D-erythro-3-Methylmalate. 2-Methylmaleate + H2O <=> D-erythro-3-Methylmalate (R03898, EC 4.2.1.35). Catalysed by 3-isopropylmalate/(R)-2-methylmalate dehydratase large subunit: OCQ_37780; 3-isopropylmalate/(R)-2-methylmalate dehydratase small subunit: OCQ_37770.
(4) D-erythro-3-Methylmalate => 2-Oxobutanoate. 2-Oxobutanoate + CO2 + NADH + H+ <=> D-erythro-3-Methylmalate + NAD+ (R00994, EC 1.1.1.85). Catalysed by 3-isopropylmalate dehydrogenase: OCQ_37850.

Further reactions
L-Aspartate => 4-Phospho-L-aspartate. ATP + L-Aspartate <=> ADP + 4-Phospho-L-aspartate (R00480, EC 2.7.2.4). Catalysed by aspartate kinase: OCQ_03480.
4-Phospho-L-aspartate => L-Aspartate 4-semialdehyde. L-Aspartate 4-semialdehyde + Orthophosphate + NADP+ <=> 4-Phospho-L-aspartate + NADPH + H+ (R02291, EC 1.2.1.11). Catalysed by aspartate-semialdehyde dehydrogenase: OCQ_03490.
2-Oxoglutarate <=> L-Glutamate. L-Alanine + 2-Oxoglutarate <=> Pyruvate + L-Glutamate (R00258, EC 2.6.1.2). Catalysed by alanine-synthesizing transaminase: OCQ_48250.
2-Oxoglutarate => Succinyl-CoA. 2 Reduced ferredoxin + Succinyl-CoA + CO2 + 2 H+ <=> 2 Oxidized ferredoxin + 2-Oxoglutarate + CoA (R01197, EC 1.2.7.11, 1.2.7.3). Catalysed by 2-oxoglutarate/2-oxoacid ferredoxin oxidoreductase subunit alpha: OCQ_15420; 2-oxoglutarate/2-oxoacid ferredoxin oxidoreductase subunit beta: OCQ_15430.
2-Oxoglutarate => Succinyl-CoA. 2-Oxoglutarate + CoA + NAD+ <=> Succinyl-CoA + CO2 + NADH + H+ (R08549, EC 1.2.1.105). Catalysed by dihydrolipoyl dehydrogenase: OCQ_46880; multifunctional 2-oxoglutarate metabolism enzyme: OCQ_12920.
2-Oxoadipate => Glutaryl-CoA. 2-Oxoadipate + CoA + NAD+ <=> Glutaryl-CoA + CO2 + NADH + H+ (R01933, EC 1.2.1.-). Catalysed by dihydrolipoyl dehydrogenase: OCQ_46880.
Pyruvate => Acetyl-CoA. Pyruvate + CoA + NAD+ <=> Acetyl-CoA + CO2 + NADH + H+ (R00209, EC 1.2.1.104). Catalysed by pyruvate dehydrogenase E1 component: OCQ_20940; dihydrolipoyl dehydrogenase: OCQ_46880; pyruvate dehydrogenase E2 component (dihydrolipoyllysine-residue acetyltransferase): OCQ_21340.
Pyruvate => Acetyl-CoA. 2 Reduced ferredoxin + Acetyl-CoA + CO2 + 2 H+ <=> 2 Oxidized ferredoxin + Pyruvate + CoA (R01196, EC 1.2.7.11). Catalysed by 2-oxoglutarate/2-oxoacid ferredoxin oxidoreductase subunit alpha: OCQ_15420; 2-oxoglutarate/2-oxoacid ferredoxin oxidoreductase subunit beta: OCQ_15430.
3-Methyl-2-oxobutanoic acid => 2-Methylpropanoyl-CoA. 3-Methyl-2-oxobutanoic acid + CoA + NAD+ <=> 2-Methylpropanoyl-CoA + CO2 + NADH + H+ (R01210, EC 1.2.1.25). Catalysed by 2-oxoisovalerate dehydrogenase E1 component subunit alpha: OCQ_15080; 2-oxoisovalerate dehydrogenase E1 component subunit beta: OCQ_15090; dihydrolipoyl dehydrogenase: OCQ_46880; 2-oxoisovalerate dehydrogenase E2 component (dihydrolipoyl transacylase): OCQ_15100.
2-Oxobutanoate <=> (S)-2-Aminobutanoate. (S)-2-Aminobutanoate + 2-Oxoglutarate <=> 2-Oxobutanoate + L-Glutamate (R10991, EC 2.6.1.42). Catalysed by branched-chain amino acid aminotransferase: OCQ_21410.
(S)-3-Methyl-2-oxopentanoic acid => (S)-2-Methylbutanoyl-CoA. (S)-3-Methyl-2-oxopentanoic acid + CoA + NAD+ <=> (S)-2-Methylbutanoyl-CoA + CO2 + NADH + H+ (R03171, EC 1.2.1.25). Catalysed by 2-oxoisovalerate dehydrogenase E1 component subunit alpha: OCQ_15080; 2-oxoisovalerate dehydrogenase E1 component subunit beta: OCQ_15090; dihydrolipoyl dehydrogenase: OCQ_46880; 2-oxoisovalerate dehydrogenase E2 component (dihydrolipoyl transacylase): OCQ_15100.
alpha-Isopropylmalate => (2R,3S)-3-Isopropylmalate. (2R,3S)-3-Isopropylmalate <=> alpha-Isopropylmalate (R10170, EC 4.2.1.33). Catalysed by 3-isopropylmalate/(R)-2-methylmalate dehydratase large subunit: OCQ_37780; 3-isopropylmalate/(R)-2-methylmalate dehydratase small subunit: OCQ_37770.
(2R,3S)-3-Isopropylmalate => 4-Methyl-2-oxopentanoate. (2R,3S)-3-Isopropylmalate + NAD+ <=> 4-Methyl-2-oxopentanoate + CO2 + NADH + H+ (R10052, EC 1.1.1.85). Catalysed by 3-isopropylmalate dehydrogenase: OCQ_37850.
4-Methyl-2-oxopentanoate <=> L-Leucine. L-Leucine + 2-Oxoglutarate <=> 4-Methyl-2-oxopentanoate + L-Glutamate (R01090, EC 2.6.1.42). Catalysed by branched-chain amino acid aminotransferase: OCQ_21410.
4-Methyl-2-oxopentanoate => 3-Methylbutanoyl-CoA. 4-Methyl-2-oxopentanoate + CoA + NAD+ <=> 3-Methylbutanoyl-CoA + CO2 + NADH + H+ (R01651, EC 1.2.1.25). Catalysed by 2-oxoisovalerate dehydrogenase E1 component subunit alpha: OCQ_15080; 2-oxoisovalerate dehydrogenase E1 component subunit beta: OCQ_15090; dihydrolipoyl dehydrogenase: OCQ_46880; 2-oxoisovalerate dehydrogenase E2 component (dihydrolipoyl transacylase): OCQ_15100.
2-(2'-Methylthio)ethylmalic acid <=> 3-(2'-Methylthio)ethylmalic acid (R08620, EC 4.2.1.170). Catalysed by 3-isopropylmalate/(R)-2-methylmalate dehydratase large subunit: OCQ_37780.
Links 2-Oxo-5-methylthiopentanoic acid and Homomethionine. 2-Oxo-5-methylthiopentanoic acid + L-Amino acid <=> Homomethionine + 2-Oxo acid (R08622, EC 2.6.1.-). Catalysed by branched-chain amino acid aminotransferase: OCQ_21410.
2-(3'-Methylthio)propylmalic acid <=> 3-(3'-Methylthio)propylmalic acid (R08624, EC 4.2.1.170). Catalysed by 3-isopropylmalate/(R)-2-methylmalate dehydratase large subunit: OCQ_37780.
Links 2-Oxo-6-methylthiohexanoic acid and Dihomomethionine. 2-Oxo-6-methylthiohexanoic acid + L-Amino acid <=> Dihomomethionine + 2-Oxo acid (R08626, EC 2.6.1.-). Catalysed by branched-chain amino acid aminotransferase: OCQ_21410.
2-(4'-Methylthio)butylmalic acid <=> 3-(4'-Methylthio)butylmalic acid (R08628, EC 4.2.1.170). Catalysed by 3-isopropylmalate/(R)-2-methylmalate dehydratase large subunit: OCQ_37780.
2-(5'-Methylthio)pentylmalic acid <=> 3-(5'-Methylthio)pentylmalic acid (R08634, EC 4.2.1.170). Catalysed by 3-isopropylmalate/(R)-2-methylmalate dehydratase large subunit: OCQ_37780.
2-(6'-Methylthio)hexylmalic acid <=> 3-(6'-Methylthio)hexylmalic acid (R08641, EC 4.2.1.170). Catalysed by 3-isopropylmalate/(R)-2-methylmalate dehydratase large subunit: OCQ_37780.
2-(7'-Methylthio)heptylmalic acid <=> 3-(7'-Methylthio)heptylmalic acid (R08645, EC 4.2.1.170). Catalysed by 3-isopropylmalate/(R)-2-methylmalate dehydratase large subunit: OCQ_37780.

The pathway described above: 2-Oxocarboxylic acid metabolism - Mycobacterium paraintracellulare
KEGG pathway mir01210
Class: Pathway map

2-Oxocarboxylic acids, also called 2-oxo acids and alpha-keto acids, are the most elementary set of metabolites that includes pyruvate (2-oxopropanoate), 2-oxobutanoate, oxaloacetate (2-oxosuccinate) and 2-oxoglutarate. This diagram illustrates the architecture of chain extension and modification reaction modules for 2-oxocarboxylic acids. The chain extension module RM001 is a tricarboxylic pathway where acetyl-CoA derived carbon is used to extend the chain length by one. The chain modification modules RM002 (including RM032) and RM033, together with a reductive amination step (RC00006 or RC00036), generate basic and branched-chain amino acids, respectively. The modification module RM030 is used in the biosynthesis of glucosinolates, a class of plant secondary metabolites, for conversion to oxime followed by addition of thio-glucose moiety. Furthermore, the chain extension from 2-oxoadipate to 2-oxosuberate is followed by coenzyme B biosynthesis in methonogenic archaea.

Modules complete in this genome
Valine/isoleucine biosynthesis, pyruvate => valine / 2-oxobutanoate => isoleucine (M00019)
Ornithine biosynthesis, glutamate => ornithine (M00028)
Citrate cycle, first carbon oxidation, oxaloacetate => 2-oxoglutarate (M00010)
Citrate cycle, second carbon oxidation, 2-oxoglutarate => oxaloacetate (M00011)
Leucine biosynthesis, 2-oxoisovalerate => 2-oxoisocaproate (M00432)
Pyruvate oxidation, pyruvate => acetyl-CoA (M00307)

Related pathways
Citrate cycle (TCA cycle); Arginine biosynthesis; Alanine, aspartate and glutamate metabolism; Glycine, serine and threonine metabolism; Cysteine and methionine metabolism; Valine, leucine and isoleucine biosynthesis; Lysine biosynthesis; Lysine degradation; Pyruvate metabolism; Propanoate metabolism; Methane metabolism
